One subsystem of Roseibacterium-elongatum (paromita98/RECONSTRUCTION-OF-GENOME-SCALE-METABOLIC-MODEL), a genome-scale metabolic model of Roseicyclus elongatus: 22 reactions and 2 genes.

- 2-Oxoglutarate + L-Tryptophan <=> L-Glutamate + Indolepyruvate in the cytosol. L-Tryptophan:2-oxoglutarate aminotransferase (EC 2.6.1.1, 2.6.1.57, 2.6.1.27), encoded by NZ_CP004372_1_1245888_1247066.
- 2-Oxoglutarate + L-Phenylalanine <=> L-Glutamate + Phenylpyruvate in the cytosol. L-Phenylalanine:2-oxoglutarate aminotransferase (EC 2.6.1.1, 2.6.1.57, 2.6.1.27), encoded by NZ_CP004372_1_1245888_1247066.
- 2-Oxoglutarate + 5-Hydroxy-L-tryptophan <=> L-Glutamate + 5-Hydroxyindolepyruvate in the cytosol. 5-Hydroxy-L-tryptophan:2-oxoglutarate aminotransferase (EC 2.6.1.1, 2.6.1.57, 2.6.1.27), encoded by NZ_CP004372_1_1245888_1247066.
- Pyruvate + L-Phenylalanine <=> L-Alanine + Phenylpyruvate in the cytosol. L-phenylalanine:pyruvate aminotransferase (EC 2.6.1.58), no gene assigned.
- Pyruvate + L-Tyrosine <=> L-Alanine + p-hydroxyphenylpyruvate in the cytosol. L-tyrosine:pyruvate aminotransferase (EC 2.6.1.58), no gene assigned.
- NAD + Ethanol <=> H+ + NADH + Acetaldehyde in the cytosol. Ethanol:NAD+ oxidoreductase (EC 1.1.1.1), no gene assigned.
- NAD + Glycerol <=> H+ + NADH + D-Glyceraldehyde in the cytosol. Glycerol:NAD+ oxidoreductase (EC 1.1.1.1), no gene assigned.
- NAD + Retinol <=> H+ + NADH + Retinal in the cytosol. Retinol:NAD+ oxidoreductase (EC 1.1.1.105), encoded by NZ_CP004372_1_1499462_1498662.
- H+ + NADH + Propanal <=> NAD + Optal in the cytosol. Propane-1,3-diol:NAD+ 1-oxidoreductase (EC 1.1.1.1), no gene assigned.
- NAD + 2-phenylethanol <=> H+ + NADH + alpha-Tolualdehyde in the cytosol. Phenylethylalcohol:NAD+ oxidoreductase (EC 1.1.1.1), no gene assigned.
- NAD + Tyrosol <=> H+ + NADH + 4-Hydroxyphenylacetaldehyde in the cytosol. 4-Hydroxyphenylethanol:NAD+ oxidoreductase (EC 1.1.1.1), no gene assigned.
- NAD + 5beta-Cholestane-3alpha,7alpha,26-triol <=> H+ + NADH + 3alpha,7alpha-Dihydroxy-5beta-cholestan-26-al in the cytosol. rxn03282 (EC 1.1.1.1), no gene assigned.
- NAD + 3,4-Dihydroxyphenylethyleneglycol <=> H+ + NADH + 3,4-Dihydroxymandelaldehyde in the cytosol. 3,4-Dihydroxyphenylethyleneglycol:NAD+ oxidoreductase (EC 1.1.1.1), no gene assigned.
- NAD + Isoamyl alcohol <=> H+ + NADH + 3-Methylbutanal in the cytosol. 3-Methylbutanol:NAD(P) oxidoreductase (EC 1.1.1.1), no gene assigned.
- NAD + 1-Naphthalenemethanol <=> H+ + NADH + 1-Naphthaldehyde in the cytosol. 1-hydroxymethylnaphthalene:NAD+ oxidoreductase (EC 1.1.1.1), no gene assigned.
- NAD + (2-Naphthyl)methanol <=> H+ + NADH + 2-Naphthaldehyde in the cytosol. (2-naphthyl)methanol:NAD+ oxidoreductase (EC 1.1.1.1), no gene assigned.
- H+ + NADH + Chloral hydrate => H2O + NAD + Trichloroethanol in the cytosol. Trichloroethanol:NAD+ oxidoreductase (EC 1.1.1.1), no gene assigned.
- H+ + NADH + Aldophosphamide <=> NAD + Alcophosphamide in the cytosol. alcophosphamide:NAD+ oxidoreductase (EC 1.1.1.1), no gene assigned.
- NAD + 2-Phenyl-1,3-propanediol monocarbamate <=> H+ + NADH + 3-Carbamoyl-2-phenylpropionaldehyde in the cytosol. 2-phenyl-1,3-propanediol monocarbamate:NAD+ oxidoreductase (EC 1.1.1.1), no gene assigned.
- NAD + 4-Hydroxy-5-phenyltetrahydro-1,3-oxazin-2-one <=> H+ + NADH + 5-Phenyl-1,3-oxazinane-2,4-dione in the cytosol. 4-hydroxy-5-phenyltetrahydro-1,3-oxazin-2-one:NAD+ oxidoreductase (EC 1.1.1.1), no gene assigned.
- NAD + trans-3-Chloro-2-propene-1-ol <=> H+ + NADH + 3-Chloroallyl aldehyde in the cytosol. trans-3-Chloro-2-propene-1-ol:NAD+ oxidoreductase (EC 1.1.1.1), no gene assigned.
- NAD + cis-3-Chloro-2-propene-1-ol <=> H+ + NADH + cis-3-Chloroallyl aldehyde in the cytosol. cis-3-Chloro-2-propene-1-ol:NAD+ oxidoreductase (EC 1.1.1.1), no gene assigned.

Genes: NZ_CP004372_1_1245888_1247066, NZ_CP004372_1_1499462_1498662

Subsystem: L-tyrosine degradation III